One subsystem of Model Exported from COBRA Toolbox (emilpaulitz/PCM), a genome-scale metabolic model of an organism or community that the file does not name: 14 reactions and 4 genes.

- O2, oxygen + 2 5-Deoxystrigol + 18.1103 prot_Q7XA78 → 2 Strigol in the chloroplast. R08990 (EC 1.14.13.-), encoded by At1g03055. Modified to account for stoichiometry; Mechanism unknown
- 2 Strigol + 17.2031 prot_Q7XA78 → O2, oxygen + 2 5-Deoxystrigol in the chloroplast. (reversible) (EC 1.14.13.-), encoded by At1g03055. Modified to account for stoichiometry; Mechanism unknown
- O2, oxygen + 9-cis-beta-Carotene + 3.75721 prot_Q7XJM2 → beta-Ionone + 9-cis-10'-Apo-beta-carotenal in the chloroplast. 9-cis-beta-carotene:O2 oxidoreductase (9',10'-cleaving) (EC 1.13.11.68), encoded by At2g44990.
- beta-Ionone + 9-cis-10'-Apo-beta-carotenal + 2.85794 prot_Q7XJM2 → O2, oxygen + 9-cis-beta-Carotene in the chloroplast. 9-cis-beta-carotene:O2 oxidoreductase (9',10'-cleaving) (reversible) (EC 1.13.11.68), encoded by At2g44990.
- 2 O2, oxygen + 9-cis-10'-Apo-beta-carotenal + 1.38154 prot_Q8VY26 → Carlactone + (2E,4E,6E)-7-Hydroxy-4-methylhepta-2,4,6-trienal in the chloroplast. 9-cis-10'-apo-beta-carotenal:O2 oxidoreductase (14,15-cleaving, carlactone-forming) (EC 1.13.11.69), encoded by At4g32810.
- Carlactone + (2E,4E,6E)-7-Hydroxy-4-methylhepta-2,4,6-trienal + 2.99764 prot_Q8VY26 → 2 O2, oxygen + 9-cis-10'-Apo-beta-carotenal in the chloroplast. 9-cis-10'-apo-beta-carotenal:O2 oxidoreductase (14,15-cleaving, carlactone-forming) (reversible) (EC 1.13.11.69), encoded by At4g32810.
- 3 O2, oxygen + 2 Carlactone + 77.3159 prot_B9DFU2 → 2 H2O, water + 2 (11R)-Carlactonoic acid in the chloroplast. R13560 (EC 1.14.-.-), encoded by At2g26170. Modified to account for stoichiometry; Mechanism unknown
- 2 H2O, water + 2 (11R)-Carlactonoic acid + 74.5908 prot_B9DFU2 → 3 O2, oxygen + 2 Carlactone in the chloroplast. (reversible) (EC 1.14.-.-), encoded by At2g26170. Modified to account for stoichiometry; Mechanism unknown
- O2, oxygen + 2 (11R)-Carlactonoic acid + 27.0913 prot_Q7XA78 → 2 H2O, water + 2 5-Deoxystrigol in the chloroplast. R13563 (EC 5.2.1.14), encoded by At1g03055. Modified to account for stoichiometry; Mechanism unknown
- 2 H2O, water + 2 5-Deoxystrigol + 18.1103 prot_Q7XA78 → O2, oxygen + 2 (11R)-Carlactonoic acid in the chloroplast. (reversible) (EC 5.2.1.14), encoded by At1g03055. Modified to account for stoichiometry; Mechanism unknown
- 9-cis-beta-Carotene + 136.574 prot_Q7XA78 → beta-Carotene in the chloroplast. beta-carotene 9-cis-all-trans isomerase (reversible) (EC 5.2.1.14), encoded by At1g03055.
- beta-Carotene + 136.574 prot_Q7XA78 → 9-cis-beta-Carotene in the chloroplast. beta-carotene 9-cis-all-trans isomerase (EC 5.2.1.14), encoded by At1g03055.
- Strigol [chloroplast] → Strigol [cytosol]. Strigol transporter, no gene assigned.
Boundary reactions, chloroplast, leaves the system: (2E,4E,6E)-7-Hydroxy-4-methylhepta-2,4,6-trienal.

Genes: At1g03055, At2g44990, At4g32810, At2g26170

Subsystem: Strigol biosynthesis